# Pinene, camphor and geraniol degradation - Lacinutrix sp. 5H-3-7-4
KEGG pathway lan00907
Organism: Lacinutrix sp. 5H-3-7-4 (Prokaryotes > Bacteria > Bacteroidota > Lacinutrix)
Genes are placed on KEGG's reference pathway by orthology. The organism may not use every step.
Only part of this genome's gene assignments is listed here.
Class: Metabolism > Metabolism of terpenoids and polyketides

[Reactions]
3-Hydroxy-3-(4-methylpent-3-en-1-yl)glutaryl-CoA => 7-Methyl-3-oxo-6-octenoyl-CoA. 3-Hydroxy-3-(4-methylpent-3-en-1-yl)glutaryl-CoA <=> 7-Methyl-3-oxo-6-octenoyl-CoA + Acetate (R08090, EC 4.1.3.4). Catalysed by hydroxymethylglutaryl-CoA lyase: Lacal_0083.
7-Methyl-3-oxo-6-octenoyl-CoA => 5-Methylhex-4-enoyl-CoA. 7-Methyl-3-oxo-6-octenoyl-CoA + CoA <=> 5-Methylhex-4-enoyl-CoA + Acetyl-CoA (R08091, EC 2.3.1.16). Catalysed by acetyl-CoA acyltransferase: Lacal_1968.
5-Methyl-3-oxo-4-hexenoyl-CoA => 3-Methylcrotonyl-CoA. 5-Methyl-3-oxo-4-hexenoyl-CoA + CoA <=> 3-Methylcrotonyl-CoA + Acetyl-CoA (R08095, EC 2.3.1.16). Catalysed by acetyl-CoA acyltransferase: Lacal_1968.
